Murein Recycling in an organism or community that the file does not name
Subsystem of SRR9274807.asm1 (Gibbons-Lab/2021_microbiome_course_data), a genome-scale metabolic model of an organism or community that the file does not name. It holds 13 reactions and 8 genes.
The model file names no subsystems; reactions are grouped by the subsystem or pathway that their identifiers have in BiGG, VMH, KEGG or MetaCyc, so a group may be only a fragment of its pathway.

1. N-acetylglucosamine kinase, EC 2.7.1.59
   N-Acetyl-D-glucosamine + ATP => N-Acetyl-D-glucosamine 6-phosphate + ADP + H+  (cytosol)

2. D-alanine-D-alanine dipeptidase, EC 3.4.13.22
   D-Alanyl-D-alanine + H2O => 2 D-Alanine  (cytosol)
   Genes: k141_44_83

3. L-alanyl-gamma-L-glutamate peptidase, EC 3.4.13.18
   L-alanine-L-glutamate + H2O => L-Alanine + L-Glutamate  (cytosol)

4. Murein D,D-endopeptidase (murein3px4p) (periplasm)
   H2O + Two disacharide linked murein units, tripeptide crosslinked tetrapeptide (A2pm->D-ala) (middle of chain) => Two linked disacharide tetrapeptide and tripeptide murein units (uncrosslinked, middle of chain)  (periplasm)

5. Murein lytic transglycosylase (murein4p3p) (periplasm)
   Two linked disacharide tetrapeptide and tripeptide murein units (uncrosslinked, middle of chain) => N-Acetyl-D-glucosamine(anhydrous)N-Acetylmuramyl-tripeptide + N-Acetyl-D-glucosamine(anhydrous)N-Acetylmuramyl-tetrapeptide  (periplasm)

6. N-Acetyl-D-glucosamine(anhydrous)N-Acetylmuramyl-tripeptide amidase (periplasm)
   N-Acetyl-D-glucosamine(anhydrous)N-Acetylmuramyl-tripeptide + H2O => L-alanine-D-glutamate-meso-2,6-diaminoheptanedioate + N-Acetyl-D-glucosamine(anhydrous)N-Acetylmuramic acid  (periplasm)

7. Tripeptide (LalaDgluMdap) transport via ABC system (periplasm)
   L-alanine-D-glutamate-meso-2,6-diaminoheptanedioate [periplasm] + ATP [cytosol] + H2O [cytosol] => L-alanine-D-glutamate-meso-2,6-diaminoheptanedioate [cytosol] + ADP [cytosol] + H+ [cytosol] + Phosphate [cytosol]
   Genes: k141_68_38 or (k141_68_38 and k141_8_167) or (k141_11_59 and k141_35_19 and k141_68_38) or (k141_35_19 and k141_68_38 and k141_8_167) or (k141_35_19 and k141_8_164 and k141_8_167) or (k141_68_38 and k141_8_167 and k141_8_168)

8. UDP-N-acetylmuramate:L-alanyl-gamma-D-glutamyl-meso-diaminopimelate ligase
   L-alanine-D-glutamate-meso-2,6-diaminoheptanedioate + ATP + UDP-N-acetylmuramate => ADP + H+ + Phosphate + UDP-N-acetylmuramoyl-L-alanyl-D-gamma-glutamyl-meso-2,6-diaminopimelate  (cytosol)
   Genes: k141_28_17

9. N-Acetyl-D-glucosamine(anhydrous)N-Acetylmuramyl-tetrapeptide amidase (periplasm)
   N-Acetyl-D-glucosamine(anhydrous)N-Acetylmuramyl-tetrapeptide + H2O => L-alanine-D-glutamate-meso-2,6-diaminoheptanedioate-D-alanine + N-Acetyl-D-glucosamine(anhydrous)N-Acetylmuramic acid  (periplasm)

10. Tetrapeptide (LalaDgluMdapDala) transport via ABC system (periplasm)
   L-alanine-D-glutamate-meso-2,6-diaminoheptanedioate-D-alanine [periplasm] + ATP [cytosol] + H2O [cytosol] => L-alanine-D-glutamate-meso-2,6-diaminoheptanedioate-D-alanine [cytosol] + ADP [cytosol] + H+ [cytosol] + Phosphate [cytosol]
   Genes: k141_68_38 or (k141_68_38 and k141_8_167) or (k141_11_59 and k141_68_38 and k141_8_168) or (k141_68_38 and k141_8_167 and k141_8_168) or (k141_8_164 and k141_8_167 and k141_8_168)

11. UDP-N-acetylmuramate:L-alanyl-gamma-D-glutamyl-meso-diaminopimelate-D-alanine ligase
   L-alanine-D-glutamate-meso-2,6-diaminoheptanedioate-D-alanine + ATP + UDP-N-acetylmuramate => ADP + H+ + Phosphate + UDP-N-acetylmuramoyl-L-alanyl-D-gamma-glutamyl-meso-2,6-diaminopimelate-D-alanine  (cytosol)
   Genes: k141_28_17

12. UDP-N-acetylmuramoyl-L-alanyl-D-gamma-glutamyl-meso-2,6-diaminopimelate-D-alanine L,D-carboxypeptidase
   H2O + UDP-N-acetylmuramoyl-L-alanyl-D-gamma-glutamyl-meso-2,6-diaminopimelate-D-alanine => D-Alanine + UDP-N-acetylmuramoyl-L-alanyl-D-gamma-glutamyl-meso-2,6-diaminopimelate  (cytosol)

13. Murein L,D-endopeptidase (murein5px3p) (periplasm)
   H2O + Two disacharide linked murein units, pentapeptide corsslinked tripeptide (A2pm->A2pm) (middle of chain) => Two linked disacharide pentapeptide and tripeptide murein units (uncrosslinked, middle of chain)  (periplasm)